One subsystem of iEcSMS35_1347 (pascalaldo/bigg_models_data), a genome-scale metabolic model of an organism or community that the file does not name: 14 reactions and 25 genes.

1. alanyl aminopeptidase (cys-gly), EC 3.4.11.1, 3.4.11.2, 3.4.11.23
   Cys-Gly + H2O -> L-Cysteine + Glycine  (cytosol)
   Genes: EcSMS35_0291 or EcSMS35_2187 or EcSMS35_4740 or EcSMS35_2675

2. Cysteine Desulfhydrase, EC 4.4.1.1, 4.4.1.28, 4.4.1.8
   L-Cysteine + H2O -> Pyruvate + Hydrogen sulfide + Ammonium  (cytosol)
   Genes: EcSMS35_4075 or EcSMS35_3292

3. cysteine synthase, EC 2.5.1.47, 2.5.1.65
   Hydrogen sulfide + O-Acetyl-L-serine -> L-Cysteine + Acetate + H+  (cytosol)
   Genes: EcSMS35_2569 or EcSMS35_2576

4. D-cysteine desulfhydrase, EC 4.4.1.15
   D-Cysteine + H2O -> Ammonium + Hydrogen sulfide + Pyruvate  (cytosol)
   Genes: EcSMS35_1263

5. L-cysteine sulfinic acid desulfurase, EC 4.1.1.12, 4.4.1.1
   3-Sulfino-L-alanine + 2 H+ -> sulfur dioxide + L-Alanine  (cytosol)
   Genes: EcSMS35_2951

6. 3-mercaptopyruvate sulfurtransferase, EC 2.8.1.2
   Mercaptopyruvate + Hydrogen cyanide -> Pyruvate + Thiocyanate + H+  (cytosol)
   Genes: EcSMS35_2673

7. Sulfate adenyltransferase, EC 2.7.7.4
   GTP + Sulfate + ATP + H2O -> Adenosine 5'-phosphosulfate + Diphosphate + GDP + Phosphate  (cytosol)
   Genes: EcSMS35_2877 and EcSMS35_2878

8. adenylyl-sulfate kinase, EC 2.7.1.25
   ATP + Adenosine 5'-phosphosulfate -> ADP + 3'-Phosphoadenylyl sulfate + H+  (cytosol)
   Genes: EcSMS35_2876

9. phosphoadenylyl-sulfate reductase (thioredoxin), EC 1.8.4.8
   Reduced thioredoxin + 3'-Phosphoadenylyl sulfate -> Oxidized thioredoxin + Adenosine 3',5'-bisphosphate + Sulfite + 2 H+  (cytosol)
   Genes: (EcSMS35_2890 and EcSMS35_2735) or (EcSMS35_2890 and EcSMS35_4145)

10. 3',5'-bisphosphate nucleotidase, EC 3.1.3.7, 3.1.3.97
   Adenosine 3',5'-bisphosphate + H2O -> Phosphate + AMP  (cytosol)
   Genes: EcSMS35_4694

11. sulfite reductase (NADPH2)
   Sulfite + 3 Nicotinamide adenine dinucleotide phosphate - reduced + 5 H+ -> Hydrogen sulfide + 3 H2O + 3 Nicotinamide adenine dinucleotide phosphate  (cytosol)
   Genes: EcSMS35_2891 and EcSMS35_2892

12. phosphoadenylyl-sulfate reductase (glutaredoxin), EC 1.8.4.8
   glutaredoxin (reduced) + 3'-Phosphoadenylyl sulfate -> Adenosine 3',5'-bisphosphate + Sulfite + glutaredoxin (oxidized) + 2 H+  (cytosol)
   Genes: (EcSMS35_2890 and EcSMS35_0876) or (EcSMS35_2890 and EcSMS35_2065) or (EcSMS35_2890 and EcSMS35_1544) or (EcSMS35_2890 and EcSMS35_3947)

13. serine O-acetyltransferase, EC 2.3.1.30
   L-Serine + Acetyl-CoA <-> Coenzyme A + O-Acetyl-L-serine  (cytosol)
   Genes: EcSMS35_3944

14. S-sulfo-L-cysteine sulfite lyase
   S-Sulfo-L-cysteine + 2 Reduced glutathione -> Oxidized glutathione + Sulfite + L-Cysteine + H+  (cytosol)

Subsystem: Cysteine Metabolism